Reactions with no subsystem in Ectocarpus (part 7 of 12)
Subsystem of 16bestgem Ectocarpus sp6 SP, a genome-scale metabolic model of Ectocarpus. It holds 1073 reactions and 3543 genes.

503. RXN-10953
   1D-myo-inositol 5-monophosphate + H2O → myo-inositol + phosphate  (cytosol)
   Genes: (Ecto_sp6_S_contig35_10416_1 and Ecto_sp6_S_contig119_1911_1) or (Ecto_sp6_S_contig41_11970_1) or (Ecto_sp6_S_contig23_7252_1) or (Ecto_sp6_S_contig405_11848_1 and Ecto_sp6_S_contig417_12017_1) or (Ecto_sp6_S_contig48_12865_1)

504. RXN-10949 (RXN-10954)
   1D-myo-inositol 6-monophosphate + H2O → myo-inositol + phosphate  (cytosol)
   Genes: (Ecto_sp6_S_contig48_12865_1) or (Ecto_sp6_S_contig405_11848_1 and Ecto_sp6_S_contig417_12017_1) or (Ecto_sp6_S_contig23_7252_1) or (Ecto_sp6_S_contig35_10416_1 and Ecto_sp6_S_contig119_1911_1) or (Ecto_sp6_S_contig41_11970_1)

505. inositol-1,3,4-trisphosphate 4-phosphatase (RXN-10959)
   D-myo-inositol (1,3,4)-trisphosphate + H2O → D-myo-inositol (1,3)-bisphosphate + phosphate  (cytosol)
   Genes: Ecto_sp6_S_contig50_13493_1

506. RXN-10965
   1D-myo-inositol 1,5-bis(diphosphate) 2,3,4,6-tetrakisphosphate + H2O ⇌ H+ + 1D-myoinositol 5-diphosphate 1,2,3,4,6-pentakisphosphate + phosphate  (cytosol)
   Genes: (Ecto_sp6_S_contig63_15186_1) or (Ecto_sp6_S_contig30_9185_1) or (Ecto_sp6_S_contig8_17138_1)

507. 5-Diphosphoinositol pentakisphosphate diphosphohydrolase (RXN-10964)
   1D-myoinositol 5-diphosphate 1,2,3,4,6-pentakisphosphate + H2O → phytate + phosphate + H+  (cytosol)
   Genes: (Ecto_sp6_S_contig63_15186_1) or (Ecto_sp6_S_contig30_9185_1) or (Ecto_sp6_S_contig8_17138_1)

508. RXN-10977
   1D-myo-inositol 1-diphosphate 2,3,4,5,6-pentakisphosphate + H2O ⇌ phytate + phosphate + H+  (cytosol)
   Genes: (Ecto_sp6_S_contig63_15186_1) or (Ecto_sp6_S_contig30_9185_1) or (Ecto_sp6_S_contig8_17138_1)

509. RXN-10978
   1D-myo-inositol 3-diphosphate 1,2,4,5,6-pentakisphosphate + H2O ⇌ phytate + phosphate + 2 H+  (cytosol)
   Genes: (Ecto_sp6_S_contig63_15186_1) or (Ecto_sp6_S_contig8_17138_1) or (Ecto_sp6_S_contig30_9185_1)

510. RXN-7186
   1D-myo-inositol (1,2,3,4,6)-pentakisphosphate + ATP ⇌ H+ + phytate + ADP  (cytosol)
   Genes: Ecto_sp6_S_contig21_6476_1

511. RXN-10975
   1D-myo-inositol 1,5-bis(diphosphate) 2,3,4,6-tetrakisphosphate + H2O ⇌ H+ + 1D-myo-inositol 1-diphosphate 2,3,4,5,6-pentakisphosphate + phosphate  (cytosol)
   Genes: (Ecto_sp6_S_contig63_15186_1) or (Ecto_sp6_S_contig30_9185_1) or (Ecto_sp6_S_contig8_17138_1)

512. RXN-10976
   3,5-bisdiphosphoinositol-1D-myo-inositol 2,3,4,6-tetrakisphosphate + H2O ⇌ 1D-myo-inositol 3-diphosphate 1,2,4,5,6-pentakisphosphate + phosphate  (cytosol)
   Genes: (Ecto_sp6_S_contig63_15186_1) or (Ecto_sp6_S_contig30_9185_1) or (Ecto_sp6_S_contig8_17138_1)

513. G/T glycosylase (RXN-11049)
   a DNA containing a mismatch + H2O → thymine + an apyrimidinic site in DNA  (cytosol)
   Genes: Ecto_sp6_S_contig4_11510_1

514. dihydropyrimidine dehydrogenase (NAD+) (RXN0-6565)
   5,6-dihydrothymine + NAD+ ⇌ thymine + NADH + H+  (cytosol)
   Genes: Ecto_sp6_S_contig51_13575_1

515. ATP phosphohydrolase (protein-secreting) (RXN-11109)
   wound RNA + ATP + H2O → an unwound RNA + ADP + phosphate + H+  (cytosol)
   Genes: (Ecto_sp6_S_contig46_12586_1) or (Ecto_sp6_S_contig13_2714_1 and Ecto_sp6_S_contig50_13498_1) or (Ecto_sp6_S_contig48_12955_1) or (Ecto_sp6_S_contig18_5173_1) or (Ecto_sp6_S_contig24_7415_1) or (Ecto_sp6_S_contig220_6981_1) or (Ecto_sp6_S_contig31_9528_1) or (Ecto_sp6_S_contig31_9490_1) or (Ecto_sp6_S_contig60_14866_1) or (Ecto_sp6_S_contig82_17463_1) or (Ecto_sp6_S_contig159_4361_1) or (Ecto_sp6_S_contig3_9168_1 and Ecto_sp6_S_contig11_1450_1) or (Ecto_sp6_S_contig2_5946_1) or (Ecto_sp6_S_contig113_1608_1) or (Ecto_sp6_S_contig43_12245_1) or (Ecto_sp6_S_contig33_9891_1) or (Ecto_sp6_S_contig20_6088_1) or (Ecto_sp6_S_contig156_4308_1) or (Ecto_sp6_S_contig68_15741_1) or (Ecto_sp6_S_contig10_556_1) or (Ecto_sp6_S_contig44_12340_1 and Ecto_sp6_S_contig44_12341_1) or (Ecto_sp6_S_contig13_2832_1) or (Ecto_sp6_S_contig18_5196_1) or (Ecto_sp6_S_contig47_12830_1) or (Ecto_sp6_S_contig101_812_1) or (Ecto_sp6_S_contig147_3877_1) or (Ecto_sp6_S_contig48_12849_1) or (Ecto_sp6_S_contig40_11711_1) or (Ecto_sp6_S_contig14_3448_1) or (Ecto_sp6_S_contig9_18022_1) or (Ecto_sp6_S_contig120_2244_1) or (Ecto_sp6_S_contig68_15679_1) or (Ecto_sp6_S_contig8_16992_1) or (Ecto_sp6_S_contig74_16506_1) or (Ecto_sp6_S_contig81_17354_1 and Ecto_sp6_S_contig81_17353_1) or (Ecto_sp6_S_contig7_15974_1) or (Ecto_sp6_S_contig52_13726_1) or (Ecto_sp6_S_contig125_2439_1 and Ecto_sp6_S_contig15_4122_1) or (Ecto_sp6_S_contig86_17726_1) or (Ecto_sp6_S_contig96_18620_1) or (Ecto_sp6_S_contig5_13216_1) or (Ecto_sp6_S_contig131_2968_1) or (Ecto_sp6_S_contig32_9790_1) or (Ecto_sp6_S_contig100_738_1) or (Ecto_sp6_S_contig46_12642_1) or (Ecto_sp6_S_contig71_16327_1) or (Ecto_sp6_S_contig35_10386_1) or (Ecto_sp6_S_contig2_5815_1) or (Ecto_sp6_S_contig12_2030_1) or (Ecto_sp6_S_contig14_3500_1) or (Ecto_sp6_S_contig3_8874_1) or (Ecto_sp6_S_contig128_2535_1) or (Ecto_sp6_S_contig20_6156_1) or (Ecto_sp6_S_contig55_14148_1) or (Ecto_sp6_S_contig15_4099_1) or (Ecto_sp6_S_contig44_12298_1) or (Ecto_sp6_S_contig31_9377_1) or (Ecto_sp6_S_contig110_1494_1 and Ecto_sp6_S_contig110_1495_1) or (Ecto_sp6_S_contig13_2714_1) or (Ecto_sp6_S_contig156_4297_1) or (Ecto_sp6_S_contig18_5216_1 and Ecto_sp6_S_contig18_5212_1) or (Ecto_sp6_S_contig15_4122_1) or (Ecto_sp6_S_contig12_2070_1) or (Ecto_sp6_S_contig50_13498_1) or (Ecto_sp6_S_contig100_740_1) or (Ecto_sp6_S_contig121_2268_1) or (Ecto_sp6_S_contig51_13545_1) or (Ecto_sp6_S_contig47_12765_1) or (Ecto_sp6_S_contig72_16394_1) or (Ecto_sp6_S_contig62_15086_1) or (Ecto_sp6_S_contig15_4073_1) or (Ecto_sp6_S_contig71_16329_1) or (Ecto_sp6_S_contig19_5529_1) or (Ecto_sp6_S_contig3_8848_1) or (Ecto_sp6_S_contig35_10364_1) or (Ecto_sp6_S_contig18_5196_1 and Ecto_sp6_S_contig31_9490_1) or (Ecto_sp6_S_contig49_13026_1 and Ecto_sp6_S_contig49_13024_1) or (Ecto_sp6_S_contig61_14901_1) or (Ecto_sp6_S_contig19_5563_1) or (Ecto_sp6_S_contig7_15929_1) or (Ecto_sp6_S_contig7_15908_1) or (Ecto_sp6_S_contig28_8474_1) or (Ecto_sp6_S_contig100_721_1) or (Ecto_sp6_S_contig121_2283_1 and Ecto_sp6_S_contig13_2891_1 and Ecto_sp6_S_contig85_17707_1 and Ecto_sp6_S_contig199_5682_1) or (Ecto_sp6_S_contig87_17846_1) or (Ecto_sp6_S_contig7_16084_1) or (Ecto_sp6_S_contig47_12728_1) or (Ecto_sp6_S_contig16_4398_1) or (Ecto_sp6_S_contig84_17597_1) or (Ecto_sp6_S_contig97_18691_1) or (Ecto_sp6_S_contig82_17463_1 and Ecto_sp6_S_contig82_17464_1) or (Ecto_sp6_S_contig125_2439_1) or (Ecto_sp6_S_contig42_12071_1) or (Ecto_sp6_S_contig46_12690_1) or (Ecto_sp6_S_contig52_13698_1) or (Ecto_sp6_S_contig44_12340_1) or (Ecto_sp6_S_contig40_11782_1) or (Ecto_sp6_S_contig13_2891_1 and Ecto_sp6_S_contig121_2283_1) or (Ecto_sp6_S_contig3_8881_1 and Ecto_sp6_S_contig3_8885_1) or (Ecto_sp6_S_contig125_2407_1) or (Ecto_sp6_S_contig115_1728_1) or (Ecto_sp6_S_contig90_18322_1) or (Ecto_sp6_S_contig115_1726_1) or (Ecto_sp6_S_contig42_12126_1) or (Ecto_sp6_S_contig66_15491_1) or (Ecto_sp6_S_contig14_3540_1) or (Ecto_sp6_S_contig9_18310_1) or (Ecto_sp6_S_contig52_13689_1) or (Ecto_sp6_S_contig96_18630_1) or (Ecto_sp6_S_contig66_15472_1) or (Ecto_sp6_S_contig350_10492_1) or (Ecto_sp6_S_contig88_17880_1) or (Ecto_sp6_S_contig38_10931_1) or (Ecto_sp6_S_contig54_14030_1) or (Ecto_sp6_S_contig69_15783_1) or (Ecto_sp6_S_contig44_12346_1)

516. ATP phosphohydrolase (protein-secreting) (RXN-11135)
   ATP + H2O + a supercoiled duplex DNA → ADP + phosphate + H+ + 2 a single stranded DNA  (cytosol)
   Genes: (Ecto_sp6_S_contig45_12442_1) or (Ecto_sp6_S_contig12_2035_1) or (Ecto_sp6_S_contig112_1527_1) or (Ecto_sp6_S_contig1_193_1) or (Ecto_sp6_S_contig6_14826_1) or (Ecto_sp6_S_contig9_18266_1) or (Ecto_sp6_S_contig48_12909_1) or (Ecto_sp6_S_contig1_243_1) or (Ecto_sp6_S_contig18_5222_1) or (Ecto_sp6_S_contig10_556_1) or (Ecto_sp6_S_contig43_12196_1) or (Ecto_sp6_S_contig249_7578_1 and Ecto_sp6_S_contig90_18327_1) or (Ecto_sp6_S_contig6_14618_1) or (Ecto_sp6_S_contig39_11090_1) or (Ecto_sp6_S_contig26_7879_1) or (Ecto_sp6_S_contig4_11562_1) or (Ecto_sp6_S_contig116_1741_1) or (Ecto_sp6_S_contig16_4508_1) or (Ecto_sp6_S_contig68_15679_1) or (Ecto_sp6_S_contig31_9377_1) or (Ecto_sp6_S_contig85_17709_1 and Ecto_sp6_S_contig199_5680_1) or (Ecto_sp6_S_contig20_6109_1) or (Ecto_sp6_S_contig2_5793_1 and Ecto_sp6_S_contig110_1499_1 and Ecto_sp6_S_contig83_17483_1 and Ecto_sp6_S_contig98_18741_1 and Ecto_sp6_S_contig51_13617_1 and Ecto_sp6_S_contig83_17484_1) or (Ecto_sp6_S_contig19_5518_1) or (Ecto_sp6_S_contig50_13478_1) or (Ecto_sp6_S_contig303_9321_1 and Ecto_sp6_S_contig303_9322_1 and Ecto_sp6_S_contig117_1785_1) or (Ecto_sp6_S_contig12_1992_1) or (Ecto_sp6_S_contig296_8737_1 and Ecto_sp6_S_contig63_15227_1) or (Ecto_sp6_S_contig18_5290_1) or (Ecto_sp6_S_contig14_3557_1) or (Ecto_sp6_S_contig18_5173_1) or (Ecto_sp6_S_contig28_8488_1) or (Ecto_sp6_S_contig75_16571_1) or (Ecto_sp6_S_contig10_602_1) or (Ecto_sp6_S_contig1_37_1) or (Ecto_sp6_S_contig179_5143_1) or (Ecto_sp6_S_contig114_1668_1 and Ecto_sp6_S_contig65_15423_1 and Ecto_sp6_S_contig25_7613_1) or (Ecto_sp6_S_contig62_15115_1) or (Ecto_sp6_S_contig1_377_1 and Ecto_sp6_S_contig1_376_1) or (Ecto_sp6_S_contig114_1668_1 and Ecto_sp6_S_contig25_7613_1) or (Ecto_sp6_S_contig8_17147_1) or (Ecto_sp6_S_contig48_12945_1) or (Ecto_sp6_S_contig44_12361_1) or (Ecto_sp6_S_contig33_10018_1 and Ecto_sp6_S_contig33_10017_1) or (Ecto_sp6_S_contig10_478_1) or (Ecto_sp6_S_contig89_17968_1) or (Ecto_sp6_S_contig65_15423_1) or (Ecto_sp6_S_contig95_18600_1) or (Ecto_sp6_S_contig18_5223_1 and Ecto_sp6_S_contig18_5222_1) or (Ecto_sp6_S_contig57_14256_1) or (Ecto_sp6_S_contig101_804_1) or (Ecto_sp6_S_contig29_8572_1) or (Ecto_sp6_S_contig42_12092_1) or (Ecto_sp6_S_contig249_7578_1) or (Ecto_sp6_S_contig33_10017_1) or (Ecto_sp6_S_contig1_377_1) or (Ecto_sp6_S_contig89_17976_1) or (Ecto_sp6_S_contig33_10018_1) or (Ecto_sp6_S_contig5_13374_1) or (Ecto_sp6_S_contig1_354_1) or (Ecto_sp6_S_contig6_14619_1) or (Ecto_sp6_S_contig42_12103_1) or (Ecto_sp6_S_contig22_6877_1) or (Ecto_sp6_S_contig205_6413_1 and Ecto_sp6_S_contig19_5394_1) or (Ecto_sp6_S_contig1_376_1) or (Ecto_sp6_S_contig1_31_1) or (Ecto_sp6_S_contig1_248_1) or (Ecto_sp6_S_contig72_16394_1) or (Ecto_sp6_S_contig35_10466_1) or (Ecto_sp6_S_contig75_16633_1) or (Ecto_sp6_S_contig5_13374_1 and Ecto_sp6_S_contig89_17976_1) or (Ecto_sp6_S_contig32_9790_1) or (Ecto_sp6_S_contig4_11627_1) or (Ecto_sp6_S_contig17_4943_1) or (Ecto_sp6_S_contig88_17863_1) or (Ecto_sp6_S_contig49_13085_1) or (Ecto_sp6_S_contig19_5580_1) or (Ecto_sp6_S_contig23_7208_1) or (Ecto_sp6_S_contig107_1103_1) or (Ecto_sp6_S_contig6_14675_1) or (Ecto_sp6_S_contig25_7648_1)

517. DNA primase (RXN0-5021)
   a single stranded DNA + a ribonucleoside triphosphate → ssDNA/pppN(pN)n-1 hybrid + diphosphate  (cytosol)
   Genes: (Ecto_sp6_S_contig7_15913_1) or (Ecto_sp6_S_contig48_12900_1) or (Ecto_sp6_S_contig20_6095_1) or (Ecto_sp6_S_contig20_6337_1) or (Ecto_sp6_S_contig9_18063_1) or (Ecto_sp6_S_contig160_4640_1) or (Ecto_sp6_S_contig16_4508_1) or (Ecto_sp6_S_contig107_1101_1)

518. carboxylesterase (RXN-11192)
   cocaine + H2O → H+ + ecgonine methyl ester + benzoate  (cytosol)
   Genes: (Ecto_sp6_S_contig22_6971_1) or (Ecto_sp6_S_contig28_8378_1)

519. RXN-11195
   2 a ferrihemoglobin + NADH → 2 a ferrohemoglobin + NAD+ + H+  (cytosol)
   Genes: (Ecto_sp6_S_contig37_10711_1) or (Ecto_sp6_S_contig41_11958_1) or (Ecto_sp6_S_contig50_13472_1) or (Ecto_sp6_S_contig3_9145_1 and Ecto_sp6_S_contig3_9146_1) or (Ecto_sp6_S_contig47_12727_1) or (Ecto_sp6_S_contig3_8927_1) or (Ecto_sp6_S_contig3_9146_1) or (Ecto_sp6_S_contig3_9145_1) or (Ecto_sp6_S_contig3_8876_1)

520. RXN-11217
   hydantoin + H2O ⇌ N-carbamoylglycine + H+  (cytosol)
   Genes: Ecto_sp6_S_contig98_18754_1

521. 4-coumarate:CoA ligase (AMP-forming) (RXN-1122)
   5-hydroxyferulate + coenzyme A + ATP → AMP + diphosphate + 5-hydroxy-feruloyl-CoA  (cytosol)
   Genes: Ecto_sp6_S_contig15_4190_1 and Ecto_sp6_S_contig51_13662_1

522. feruloyl-CoA:p-Coumaroyl-diketide-CoA C-feruloyltransferase(thioester-hydrolysing and decarboxylating) (RXN-11224)
   feruloyl-CoA + 4-coumaroylacetyl-CoA + H2O → demethoxycurcumin + 2 coenzyme A + CO2  (cytosol)
   Genes: (Ecto_sp6_S_contig15_4059_1) or (Ecto_sp6_S_contig26_7995_1) or (Ecto_sp6_S_contig37_10693_1) or (Ecto_sp6_S_contig15_4059_1 and Ecto_sp6_S_contig26_7995_1 and Ecto_sp6_S_contig37_10693_1)

523. feruloyl-CoA:feruloyl-diketide-CoA C-feruloyltransferase(thioester-hydrolysing and decarboxylating) (RXN-11226)
   feruloyl-CoA + feruloylacetyl-CoA + H2O → curcumin + 2 coenzyme A + CO2  (cytosol)
   Genes: (Ecto_sp6_S_contig15_4059_1 and Ecto_sp6_S_contig26_7995_1 and Ecto_sp6_S_contig37_10693_1) or (Ecto_sp6_S_contig37_10693_1) or (Ecto_sp6_S_contig15_4059_1) or (Ecto_sp6_S_contig26_7995_1)

524. 4-hydroxybenzoate nonaprenyltransferase (RXN-11368)
   an isoprenoid diphosphate + 4-Hydroxybenzoate → a 4-hydroxy-3-polyprenylbenzoate + diphosphate  (cytosol)
   Genes: (Ecto_sp6_S_contig7_16098_1) or (Ecto_sp6_S_contig45_12464_1) or (Ecto_sp6_S_contig45_12463_1) or (Ecto_sp6_S_contig7_16099_1)

525. (all-E) hexaprenyl diphosphate synthase (RXN-11485)
   geranylgeranyl diphosphate + 2 3-methylbut-3-en-1-yl diphosphate → all-trans-hexaprenyl diphosphate + 2 diphosphate  (cytosol)
   Genes: (Ecto_sp6_S_contig44_12314_1 and Ecto_sp6_S_contig1_327_1) or (Ecto_sp6_S_contig44_12314_1) or (Ecto_sp6_S_contig6_14751_1)

526. Os03g0599800 protein (RXN-11552)
   UDP-β-L-arabinofuranose ⇌ UDP-β-L-arabinopyranose  (cytosol)
   Genes: (Ecto_sp6_S_contig37_10758_1) or (Ecto_sp6_S_contig40_11706_1)

527. C1A heparanase (RXN-11553)
   heparan sulfate containing a glucuronate--N,3-O-disulfo-D-glucosamine disaccharide + H2O → short heparan sulfate fragments  (cytosol)
   Genes: (Ecto_sp6_S_contig7_16098_1) or (Ecto_sp6_S_contig13_2687_1) or (Ecto_sp6_S_contig3_8847_1) or (Ecto_sp6_S_contig136_3258_1) or (Ecto_sp6_S_contig7_16099_1) or (Ecto_sp6_S_contig13_2663_1) or (Ecto_sp6_S_contig13_2687_1 and Ecto_sp6_S_contig13_2663_1)

528. RXN-11554
   heparan sulfate containing a glucuronate--N,6-O-disulfo-D-glucosamine disaccharide + H2O ⇌ short heparan sulfate fragments  (cytosol)
   Genes: (Ecto_sp6_S_contig136_3258_1) or (Ecto_sp6_S_contig7_16098_1) or (Ecto_sp6_S_contig13_2663_1) or (Ecto_sp6_S_contig3_8847_1) or (Ecto_sp6_S_contig13_2687_1) or (Ecto_sp6_S_contig7_16099_1) or (Ecto_sp6_S_contig13_2687_1 and Ecto_sp6_S_contig13_2663_1)

529. RXN-11570
   [keratan sulfate]-α-N-acetyl-D-glucosamine 6-O-sulfate + H2O → [keratan sulfate]-α-N-acetyl-D-glucosamine + sulfate + H+  (cytosol)
   Genes: (Ecto_sp6_S_contig37_10793_1 and Ecto_sp6_S_contig213_6691_1) or (Ecto_sp6_S_contig108_1139_1)

530. 16S rRNA (guanine527-N7)-methyltransferase (RXN-11578)
   S-adenosyl-L-methionine + a guanine527 in 16S rRNA → S-adenosyl-L-homocysteine + an N7-methylguanine527 in 16S rRNA  (cytosol)
   Genes: Ecto_sp6_S_contig41_11916_1

531. 21S rRNA (uridine2791-2'-O)-methyltransferase (RXN-11580)
   S-adenosyl-L-methionine + a uridine2791 in 21S rRNA → S-adenosyl-L-homocysteine + H+ + a 2'-O-methyluridine2791 in 21S rRNA  (cytosol)
   Genes: Ecto_sp6_S_contig87_17844_1

532. 23S rRNA (guanosine2251-2'-O)-methyltransferase (RXN-11588)
   S-adenosyl-L-methionine + guanosine2251 in 23S rRNA → 2-O-methylguanosine2251 in 23S rRNA + S-adenosyl-L-homocysteine + H+  (cytosol)
   Genes: Ecto_sp6_S_contig9_18155_1

533. 16S rRNA (cytosine967-C5)-methyltransferase (RXN-11591)
   S-adenosyl-L-methionine + a cytosine967 in 16S rRNA → a 5-methylcytosine967 in 16S rRNA + S-adenosyl-L-homocysteine + H+  (cytosol)
   Genes: Ecto_sp6_S_contig10_523_1

534. 23S rRNA (pseudouridine1915-N3)-methyltransferase (RXN-11592)
   S-adenosyl-L-methionine + a pseudouridine1915 in 23S rRNA → S-adenosyl-L-homocysteine + an N3-methylpseudouridine1915 in 23S rRNA + H+  (cytosol)
   Genes: Ecto_sp6_S_contig14_3556_1

535. 16S rRNA (adenine1408-N1)-methyltransferase (RXN-11595)
   S-adenosyl-L-methionine + adenine1408 in 16S rRNA → N1-methyladenine1408 in 16S rRNA + S-adenosyl-L-homocysteine + H+  (cytosol)
   Genes: Ecto_sp6_S_contig4_11456_1

536. 23S rRNA (adenine1618-N6)-methyltransferase (RXN-11596)
   S-adenosyl-L-methionine + adenine1618 in 23S rRNA → an N6-methyladenine1618 in 23S rRNA + S-adenosyl-L-homocysteine + H+  (cytosol)
   Genes: (Ecto_sp6_S_contig129_2604_1) or (Ecto_sp6_S_contig113_1580_1)

537. 16S rRNA (uracil1498-N3)-methyltransferase (RXN-11598)
   S-adenosyl-L-methionine + a uracil1498 in 16S rRNA → S-adenosyl-L-homocysteine + an N3-methyluracil1498 in 16S rRNA + H+  (cytosol)
   Genes: Ecto_sp6_S_contig9_18028_1

538. 23S rRNA (cytosine1962-C5)-methyltransferase (RXN-11602)
   S-adenosyl-L-methionine + a cytosine1962 in 23S rRNA → a 5-methylcytosine1962 in 23S rRNA + S-adenosyl-L-homocysteine + H+  (cytosol)
   Genes: (Ecto_sp6_S_contig22_6974_1 and Ecto_sp6_S_contig22_6973_1) or (Ecto_sp6_S_contig28_8355_1 and Ecto_sp6_S_contig27_8109_1 and Ecto_sp6_S_contig19_5470_1)

539. hyaluronidase (RXN-11618)
   dermatan sulfate containing 4-O-sulfo-N-acetyl-D-galactosamine and L-iduronate 2-O-sulfate + H2O → dermatan sulfate repeat unit  (cytosol)
   Genes: Ecto_sp6_S_contig8_17091_1

540. RXN-11620
   H2O + chondroitin sulfate → chondroitin sulfate disaccharide  (cytosol)
   Genes: Ecto_sp6_S_contig8_17091_1

541. 16S rRNA (adenine1518-N6/adenine1519-N6)-dimethyltransferase (RXN-11633)
   4 S-adenosyl-L-methionine + adenine1518/adenine1519 in 16S rRNA → N6-dimethyladenine1518/N6-dimethyladenine1519in 16S rRNA + 4 S-adenosyl-L-homocysteine + 4 H+  (cytosol)
   Genes: (Ecto_sp6_S_contig29_8568_1 and Ecto_sp6_S_contig9_18001_1 and Ecto_sp6_S_contig41_11865_1 and Ecto_sp6_S_contig29_8569_1 and Ecto_sp6_S_contig41_11864_1 and Ecto_sp6_S_contig9_18002_1 and Ecto_sp6_S_contig204_6399_1) or (Ecto_sp6_S_contig204_6399_1) or (Ecto_sp6_S_contig9_18001_1 and Ecto_sp6_S_contig29_8568_1 and Ecto_sp6_S_contig41_11864_1) or (Ecto_sp6_S_contig53_13802_1 and Ecto_sp6_S_contig145_3810_1)

542. 18S rRNA (adenine1779-N6/adenine1780-N6)-dimethyltransferase (RXN-11634)
   4 S-adenosyl-L-methionine + an adenine1779/adenine1780 in 18S rRNA → 4 S-adenosyl-L-homocysteine + 4 H+ + an N6-dimethyladenine1779/N6-dimethyladenine1780 in 18S rRNA  (cytosol)
   Genes: (Ecto_sp6_S_contig1_35_1) or (Ecto_sp6_S_contig53_13802_1 and Ecto_sp6_S_contig145_3810_1) or (Ecto_sp6_S_contig39_11089_1)

543. 16S rRNA (cytidine1402-2'-O)-methyltransferase (RXN-11637)
   S-adenosyl-L-methionine + a cytidine1402 in 16S rRNA → S-adenosyl-L-homocysteine + a 2'-O-methylcytidine1402 in 16S rRNA + H+  (cytosol)
   Genes: Ecto_sp6_S_contig32_9703_1

544. 16S rRNA (cytosine1402-N4)-methyltransferase (RXN-11638)
   S-adenosyl-L-methionine + a cytidine1402 in 16S rRNA → S-adenosyl-L-homocysteine + an N4-methylcytidine1402 in 16S rRNA + H+  (cytosol)
   Genes: Ecto_sp6_S_contig60_14849_1

545. separase (RXN-11693)
   H2O + a RAD21 cohesin subunit → 2 a peptide  (cytosol)
   Genes: Ecto_sp6_S_contig23_7139_1

546. FAD AMP-lyase (cyclic-FMN-forming) (RXN-11695)
   FAD → AMP + riboflavin cyclic-4',5'-phosphate  (cytosol)
   Genes: (Ecto_sp6_S_contig63_15165_1 and Ecto_sp6_S_contig63_15166_1) or (Ecto_sp6_S_contig63_15165_1) or (Ecto_sp6_S_contig63_15166_1)

547. ASP1 (RXN-11697)
   H2O + a β-amyloid precursor protein → a β-cleaved soluble APP peptide + a β-cleaved C-terminal membrane-associated APP peptide  (cytosol)
   Genes: Ecto_sp6_S_contig42_12095_1

548. ASP1 (RXN-11701)
   H2O + a β-amyloid precursor protein → a β-cleaved soluble APP peptide + a β-cleaved C-terminal membrane-associated APP peptide  (cytosol)
   Genes: Ecto_sp6_S_contig42_12095_1

549. 2-methoxy-6-polyprenyl-1,4-benzoquinol methylase (RXN-11754)
   S-adenosyl-L-methionine + a 2-methoxy-6-all-trans-polyprenyl-1,4-benzoquinol → a 6-methoxy-3-methyl-2-all-trans-polyprenyl-1,4-benzoquinol + S-adenosyl-L-homocysteine + H+  (cytosol)
   Genes: Ecto_sp6_S_contig144_3789_1

550. 2-octaprenyl-3-methyl-5-hydroxy-6-methoxy-1,4-benzoquinone methyltransferase (RXN-11758)
   S-adenosyl-L-methionine + a 3-demethyubiquinol → a ubiquinol + S-adenosyl-L-homocysteine + H+  (cytosol)
   Genes: (Ecto_sp6_S_contig80_17268_1) or (Ecto_sp6_S_contig26_7869_1)

551. 8'-apo-beta-carotenal 15,15'-oxygenase (RXN-11783)
   8'-apo-β-carotenal + dioxygen → all-trans-retinal + (2E,4E,6E)-2,6-dimethylocta-2,4,6-trienedial  (cytosol)
   Genes: (Ecto_sp6_S_contig7_16139_1) or (Ecto_sp6_S_contig17_4962_1)

552. all-trans-retinol dehydrogenase (NAD) (RETINOL-DEHYDROGENASE-RXN)
   all-trans-retinol + NAD+ ⇌ all-trans-retinal + H+ + NADH  (cytosol)
   Genes: (Ecto_sp6_S_contig33_9906_1) or (Ecto_sp6_S_contig17_4838_1) or (Ecto_sp6_S_contig9_18193_1)

553. RXN-11811
   H+ + ammonia ⇌ ammonium  (cytosol)

554. 16S PsiI516 synthase (RXN-11833)
   a uridine516 in 16S rRNA → a 16S rRNA pseudouridine516  (cytosol)
   Genes: Ecto_sp6_S_contig160_4631_1

555. 23S rRNA pseudouridine2457 synthase (RXN-11834)
   uridine2457 in 23S rRNA → a pseudouridine2457 in 23S rRNA  (cytosol)
   Genes: (Ecto_sp6_S_contig350_10491_1 and Ecto_sp6_S_contig9_18311_1) or (Ecto_sp6_S_contig160_4631_1)

556. 23S rRNA pseudouridine2604 synthase (RXN-11835)
   a uridine2604 in 23S rRNA → a pseudouridine2604 in 23S rRNA  (cytosol)
   Genes: (Ecto_sp6_S_contig71_16283_1) or (Ecto_sp6_S_contig6_14634_1) or (Ecto_sp6_S_contig160_4631_1)

557. 23S rRNA pseudouridine2605 synthase (RXN-11836)
   uridine2605 in 23S rRNA → a pseudouridine2605 in 23S rRNA  (cytosol)
   Genes: (Ecto_sp6_S_contig160_4631_1) or (Ecto_sp6_S_contig71_16283_1) or (Ecto_sp6_S_contig6_14634_1) or (Ecto_sp6_S_contig350_10491_1 and Ecto_sp6_S_contig9_18311_1)

558. 23S rRNA pseudouridine1911/1915/1917 synthase (RXN-11837)
   a 23S rRNA uridine1911/1915/1917 → a pseudouridine1911/1915/1917 in 23S rRNA  (cytosol)
   Genes: (Ecto_sp6_S_contig93_18446_1) or (Ecto_sp6_S_contig18_5279_1) or (Ecto_sp6_S_contig39_11132_1) or (Ecto_sp6_S_contig9_18192_1) or (Ecto_sp6_S_contig30_9238_1) or (Ecto_sp6_S_contig123_2345_1) or (Ecto_sp6_S_contig17_4846_1) or (Ecto_sp6_S_contig110_1476_1) or (Ecto_sp6_S_contig110_1475_1) or (Ecto_sp6_S_contig123_2346_1)

559. 23S rRNA pseudouridine955/2504/2580 synthase (RXN-11838)
   uridine955/2504/2580 in 23S rRNA → a pseudouridine955/2504/2580 in 23S rRNA  (cytosol)
   Genes: Ecto_sp6_S_contig30_9238_1

560. Pus10 (RXN-11839)
   a uridine55 in tRNA → a pseudouridine55 in tRNA  (cytosol)
   Genes: (Ecto_sp6_S_contig16_4604_1) or (Ecto_sp6_S_contig3_9161_1) or (Ecto_sp6_S_contig65_15395_1 and Ecto_sp6_S_contig65_15394_1) or (Ecto_sp6_S_contig3_8809_1) or (Ecto_sp6_S_contig39_11144_1) or (Ecto_sp6_S_contig37_10702_1) or (Ecto_sp6_S_contig65_15395_1) or (Ecto_sp6_S_contig64_15282_1)

561. tRNA pseudouridine synthase (RXN-11840)
   a uridine65 in tRNA → a pseudouridine65 in tRNA  (cytosol)
   Genes: (Ecto_sp6_S_contig3_9161_1) or (Ecto_sp6_S_contig65_15395_1 and Ecto_sp6_S_contig65_15394_1) or (Ecto_sp6_S_contig65_15395_1) or (Ecto_sp6_S_contig39_11144_1) or (Ecto_sp6_S_contig64_15282_1) or (Ecto_sp6_S_contig17_4846_1) or (Ecto_sp6_S_contig3_8809_1) or (Ecto_sp6_S_contig37_10702_1) or (Ecto_sp6_S_contig16_4604_1) or (Ecto_sp6_S_contig55_14110_1) or (Ecto_sp6_S_contig9_18192_1)

562. Pus7 protein (RXN-11841)
   a uridine13 in tRNA → a pseudouridine13 in tRNA  (cytosol)
   Genes: (Ecto_sp6_S_contig65_15395_1) or (Ecto_sp6_S_contig48_12916_1) or (Ecto_sp6_S_contig3_9161_1) or (Ecto_sp6_S_contig64_15323_1) or (Ecto_sp6_S_contig13_2703_1) or (Ecto_sp6_S_contig39_11144_1) or (Ecto_sp6_S_contig65_15395_1 and Ecto_sp6_S_contig65_15394_1) or (Ecto_sp6_S_contig64_15282_1) or (Ecto_sp6_S_contig64_15323_1 and Ecto_sp6_S_contig13_2703_1) or (Ecto_sp6_S_contig3_8809_1) or (Ecto_sp6_S_contig37_10702_1) or (Ecto_sp6_S_contig16_4604_1)

563. tRNA pseudouridine synthase (RXN-11842)
   a uridine32 in tRNA → a pseudouridine32 in tRNA  (cytosol)
   Genes: (Ecto_sp6_S_contig110_1476_1) or (Ecto_sp6_S_contig65_15395_1 and Ecto_sp6_S_contig65_15394_1) or (Ecto_sp6_S_contig9_18192_1) or (Ecto_sp6_S_contig3_9161_1) or (Ecto_sp6_S_contig11_1365_1) or (Ecto_sp6_S_contig39_11144_1) or (Ecto_sp6_S_contig11_1365_1 and Ecto_sp6_S_contig11_1366_1) or (Ecto_sp6_S_contig65_15395_1) or (Ecto_sp6_S_contig110_1475_1) or (Ecto_sp6_S_contig64_15282_1) or (Ecto_sp6_S_contig2_5963_1) or (Ecto_sp6_S_contig33_9943_1) or (Ecto_sp6_S_contig37_10702_1) or (Ecto_sp6_S_contig3_8809_1) or (Ecto_sp6_S_contig16_4604_1)

564. 23S RNA PSI746 synthase (RXN-11843)
   uridine746 in 23S rRNA → a pseudouridine746 in 23S rRNA  (cytosol)
   Genes: (Ecto_sp6_S_contig2_5963_1) or (Ecto_sp6_S_contig33_9943_1) or (Ecto_sp6_S_contig110_1476_1) or (Ecto_sp6_S_contig9_18192_1) or (Ecto_sp6_S_contig110_1475_1)

565. 23S rRNA (uridine2552-2'-O)-methyltransferase (RXN-11845)
   S-adenosyl-L-methionine + uridine2552 in 23S rRNA → a 2'-O-methyluridine2552 in 23S rRNA + S-adenosyl-L-homocysteine + H+  (cytosol)
   Genes: (Ecto_sp6_S_contig115_1692_1) or (Ecto_sp6_S_contig21_6661_1) or (Ecto_sp6_S_contig87_17844_1) or (Ecto_sp6_S_contig18_5202_1)

566. DNMT2 (gene name) (RXN-11855)
   S-adenosyl-L-methionine + a cytosine38 in tRNA → a 5-methylcytosine38 in tRNA + S-adenosyl-L-homocysteine + H+  (cytosol)
   Genes: Ecto_sp6_S_contig23_7067_1

567. S-adenosyl-L-methionine:tRNA (cytidine34/5-carboxymethylaminomethyluridine34-2'-O)-methyltransferase (RXN-11860)
   S-adenosyl-L-methionine + a cytidine34 in tRNA → S-adenosyl-L-homocysteine + H+ + a 2'-O-methylcytidine34 in tRNA  (cytosol)
   Genes: Ecto_sp6_S_contig26_7892_1

568. S-adenosyl-L-methionine:tRNA (cytidine34/5-carboxymethylaminomethyluridine34-2'-O)-methyltransferase (RXN-11865)
   S-adenosyl-L-methionine + a 5-carboxymethylaminomethyluridine34 in tRNALeu → a 5-carboxymethylaminomethyl-2'-O-methyluridine34 in tRNALeu + S-adenosyl-L-homocysteine + H+  (cytosol)
   Genes: Ecto_sp6_S_contig26_7892_1

569. S-adenosyl-L-methionine:tRNA (cytidine32/uridine32-2'-O)-methyltransferase (RXN-11866)
   S-adenosyl-L-methionine + a cytidine 32 in tRNA → a 2'-O-methylcytidine32 in tRNA + S-adenosyl-L-homocysteine + H+  (cytosol)
   Genes: Ecto_sp6_S_contig21_6661_1

570. O-GlcNAc transferase (RXN-11889)
   UDP-N-acetyl-α-D-glucosamine + a [protein]-L-serine → UDP + an N-acetyl-β-D-glucosaminyl-L-serine-[protein] + H+  (cytosol)
   Genes: (Ecto_sp6_S_contig121_2296_1) or (Ecto_sp6_S_contig181_5315_1) or (Ecto_sp6_S_contig74_16564_1) or (Ecto_sp6_S_contig39_11052_1) or (Ecto_sp6_S_contig65_15402_1) or (Ecto_sp6_S_contig39_11051_1) or (Ecto_sp6_S_contig254_7831_1) or (Ecto_sp6_S_contig17_4843_1) or (Ecto_sp6_S_contig20_6132_1) or (Ecto_sp6_S_contig17_4777_1) or (Ecto_sp6_S_contig33_9905_1) or (Ecto_sp6_S_contig4_11596_1) or (Ecto_sp6_S_contig32_9746_1) or (Ecto_sp6_S_contig11_1212_1) or (Ecto_sp6_S_contig86_17715_1)

571. O-GlcNAc transferase (RXN-11890)
   UDP-N-acetyl-α-D-glucosamine + a [protein]-L-threonine → UDP + an N-acetyl-β-D-glucosaminyl-L-threonine-[protein] + H+  (cytosol)
   Genes: (Ecto_sp6_S_contig39_11051_1) or (Ecto_sp6_S_contig121_2296_1) or (Ecto_sp6_S_contig181_5315_1) or (Ecto_sp6_S_contig39_11052_1) or (Ecto_sp6_S_contig17_4843_1) or (Ecto_sp6_S_contig20_6132_1) or (Ecto_sp6_S_contig17_4777_1) or (Ecto_sp6_S_contig33_9905_1) or (Ecto_sp6_S_contig4_11596_1) or (Ecto_sp6_S_contig74_16564_1) or (Ecto_sp6_S_contig32_9746_1) or (Ecto_sp6_S_contig11_1212_1) or (Ecto_sp6_S_contig254_7831_1) or (Ecto_sp6_S_contig65_15402_1) or (Ecto_sp6_S_contig86_17715_1)

572. ATP:[protein]-N6-D-ribulosyl-L-lysine 3-phosphotransferase (RXN-12003)
   a [protein]-N6-D-ribulosyl-L-lysine + ATP ⇌ a [protein]-N6-(3-O-phospho-D-ribulosyl)-L-lysine + ADP + H+  (cytosol)
   Genes: (Ecto_sp6_S_contig65_15361_1) or (Ecto_sp6_S_contig45_12488_1) or (Ecto_sp6_S_contig3_9095_1)

573. ATP:[protein]-N6-D-fructosyl-L-lysine 3-phosphotransferase (RXN-12005)
   a [protein]-N6-(1-deoxy-D-fructos-1-yl)-L-lysine + ATP → a [protein]-N6-(1-deoxy-3-O-phospho-D-fructos-1-yl)-L-lysine + ADP + H+  (cytosol)
   Genes: Ecto_sp6_S_contig65_15361_1

574. alpha-galactosidase (RXN-12088)
   an α-D-galactoside + H2O → α-D-galactopyranose + a non galactosylated galactose acceptor  (cytosol)
   Genes: (Ecto_sp6_S_contig54_14009_1) or (Ecto_sp6_S_contig1_78_1) or (Ecto_sp6_S_contig1_78_1 and Ecto_sp6_S_contig54_14009_1)

575. N-acetylphosphatidylethanolamine phosphatidohydrolase (RXN-12116)
   an N-acylphosphatidylethanolamine + H2O → an N-acylethanolamine + a phosphatidate + H+  (cytosol)
   Genes: Ecto_sp6_S_contig65_15390_1

576. RXN-12201
   a maltodextrin + ATP + H2O ⇌ a 6-phosphogluco-maltodextrin + AMP + phosphate  (cytosol)
   Genes: (Ecto_sp6_S_contig70_16208_1) or (Ecto_sp6_S_contig26_7945_1) or (Ecto_sp6_S_contig23_7215_1) or (Ecto_sp6_S_contig32_9627_1 and Ecto_sp6_S_contig32_9630_1)

577. RXN-12252
   (2-hydroxyphenyl)methyl 1-hydroxy-6-oxocyclohex-2-ene-1-carboxylate + H2O → 1-hydroxy-6-oxocyclohex-2-ene-1-carboxylate + salicyl alcohol + H+  (cytosol)
   Genes: (Ecto_sp6_S_contig65_15417_1 and Ecto_sp6_S_contig195_5661_1) or (Ecto_sp6_S_contig22_6971_1)

578. RXN-12304
   ATP + (2E,6E)-farnesol → ADP + (2E,6E)-farnesyl phosphate + H+  (cytosol)
   Genes: Ecto_sp6_S_contig309_9355_1 and Ecto_sp6_S_contig83_17521_1

579. RXN-12307
   ATP + geraniol → ADP + geranyl monophosphate + H+  (cytosol)
   Genes: Ecto_sp6_S_contig309_9355_1 and Ecto_sp6_S_contig83_17521_1

580. RXN-12325
   ATP + geranylgeraniol → ADP + all-trans-geranyl-geranyl monophosphate + H+  (cytosol)
   Genes: Ecto_sp6_S_contig309_9355_1 and Ecto_sp6_S_contig83_17521_1

581. (3S)-2,3-epoxy-2,3-dihydrosqualene mutase [cyclizing, (17Z)-protosta-17(20),24-dien-3beta-ol-forming] (RXN-12329)
   (3S)-2,3-epoxy-2,3-dihydrosqualene → (17Z)-protosta-17(20),24-dien-3β-ol  (cytosol)
   Genes: Ecto_sp6_S_contig51_13534_1

582. ferredoxin-NAD+ reductase (RXN-12365)
   a reduced 2[4Fe-4s] ferredoxin + NAD+ + H+ ⇌ an oxidized 2[4Fe-4s] ferredoxin + NADH  (cytosol)
   Genes: (Ecto_sp6_S_contig100_753_1) or (Ecto_sp6_S_contig3_9118_1)

583. S-adenosyl-L-methionine:tRNA (guanine26-N2)-dimethyltransferase (RXN-12377)
   2 S-adenosyl-L-methionine + a guanine26 in tRNA → an N2dimethylguanine26 in tRNA + 2 S-adenosyl-L-homocysteine + 2 H+  (cytosol)
   Genes: (Ecto_sp6_S_contig43_12229_1) or (Ecto_sp6_S_contig16_4472_1) or (Ecto_sp6_S_contig72_16346_1) or (Ecto_sp6_S_contig16_4472_1 and Ecto_sp6_S_contig43_12229_1) or (Ecto_sp6_S_contig72_16345_1)

584. S-adenosyl-L-methionine:tRNA (guanine26-N2/guanine27-N2)-dimethyltransferase (RXN-12378)
   S-adenosyl-L-methionine + a guanine26/guanine27 in tRNA → an N2-methylguanine26/guanine27 in tRNA + S-adenosyl-L-homocysteine + H+  (cytosol)
   Genes: (Ecto_sp6_S_contig16_4472_1) or (Ecto_sp6_S_contig43_12229_1) or (Ecto_sp6_S_contig16_4472_1 and Ecto_sp6_S_contig43_12229_1)

585. S-adenosyl-L-methionine:tRNA (guanine26-N2/guanine27-N2)-dimethyltransferase (RXN-12379)
   S-adenosyl-L-methionine + an N2-methylguanine26/guanine27 in tRNA → an N2 dimethylguanine26/guanine27 in tRNA + S-adenosyl-L-homocysteine + H+  (cytosol)
   Genes: (Ecto_sp6_S_contig16_4472_1) or (Ecto_sp6_S_contig43_12229_1) or (Ecto_sp6_S_contig16_4472_1 and Ecto_sp6_S_contig43_12229_1)

586. S-adenosyl-L-methionine:tRNA (guanine26-N2/guanine27-N2)-dimethyltransferase (RXN-12380)
   S-adenosyl-L-methionine + an N2 dimethylguanine26/guanine27 in tRNA → an N2-dimethylguanine26/N2-methylguanine27 + S-adenosyl-L-homocysteine + H+  (cytosol)
   Genes: (Ecto_sp6_S_contig16_4472_1) or (Ecto_sp6_S_contig43_12229_1) or (Ecto_sp6_S_contig16_4472_1 and Ecto_sp6_S_contig43_12229_1)

587. S-adenosyl-L-methionine:tRNA (guanine26-N2/guanine27-N2)-dimethyltransferase (RXN-12381)
   S-adenosyl-L-methionine + an N2-dimethylguanine26/N2-methylguanine27 → an N2-dimethylguanine26/N2-dimethylguanine27 + S-adenosyl-L-homocysteine + H+  (cytosol)
   Genes: (Ecto_sp6_S_contig16_4472_1) or (Ecto_sp6_S_contig43_12229_1) or (Ecto_sp6_S_contig16_4472_1 and Ecto_sp6_S_contig43_12229_1)

588. S-adenosyl-L-methionine:tRNA (guanine26-N2/guanine27-N2)-dimethyltransferase (RXN-12382)
   4 S-adenosyl-L-methionine + a guanine26/guanine27 in tRNA → an N2-dimethylguanine26/N2-dimethylguanine27 + 4 S-adenosyl-L-homocysteine + 4 H+  (cytosol)
   Genes: (Ecto_sp6_S_contig16_4472_1) or (Ecto_sp6_S_contig43_12229_1) or (Ecto_sp6_S_contig16_4472_1 and Ecto_sp6_S_contig43_12229_1)

589. MJ0883 (gene name) (RXN-12458)
   S-adenosyl-L-methionine + a guanine37 in tRNA → an N1-methylguanine37 in tRNA + S-adenosyl-L-homocysteine + H+  (cytosol)
   Genes: Ecto_sp6_S_contig108_1153_1

590. S-adenosyl-L-methionine:tRNA (guanine9-N1)-methyltransferase (RXN-12459)
   S-adenosyl-L-methionine + a guanine9 in tRNA → H+ + an N1-methylguanine9 in tRNA + S-adenosyl-L-homocysteine  (cytosol)
   Genes: (Ecto_sp6_S_contig50_13433_1) or (Ecto_sp6_S_contig131_2970_1)

591. AqTrmI (RXN-12469)
   2 S-adenosyl-L-methionine + an adenine57/adenine58 in tRNA → 2 S-adenosyl-L-homocysteine + N1-methyladenine57/N1-methyladenine58 in tRNA + 2 H+  (cytosol)
   Genes: (Ecto_sp6_S_contig104_960_1) or (Ecto_sp6_S_contig23_7194_1) or (Ecto_sp6_S_contig45_12427_1) or (Ecto_sp6_S_contig15_4190_1 and Ecto_sp6_S_contig51_13662_1)

592. S-adenosyl-L-methionine:tRNA (adenine22-N1)-methyltransferase (RXN-12472)
   S-adenosyl-L-methionine + an adenine22 in tRNA → N1-methyladenine22 in tRNA + S-adenosyl-L-homocysteine + H+  (cytosol)
   Genes: Ecto_sp6_S_contig37_10771_1

593. GDP-D-glucose phosphorylase (RXN-12486)
   GDP-α-D-glucose + phosphate ⇌ α-D-glucopyranose 1-phosphate + GDP + H+  (cytosol)
   Genes: (Ecto_sp6_S_contig10_415_1 and Ecto_sp6_S_contig72_16421_1) or (Ecto_sp6_S_contig10_414_1 and Ecto_sp6_S_contig10_415_1 and Ecto_sp6_S_contig72_16421_1) or (Ecto_sp6_S_contig10_414_1)

594. CrtL-e (RXN-12495)
   a carotenoid ψ-end group → a carotenoid ε-end group  (cytosol)
   Genes: Ecto_sp6_S_contig35_10401_1

595. CrtL (RXN-12496)
   a carotenoid ψ-end group → a carotenoid β-end group  (cytosol)
   Genes: Ecto_sp6_S_contig35_10401_1

596. Pus2 (RXN-12497)
   mitochondrial tRNA uridine 27/28 → mitochondrial tRNA pseudouridine 27/28  (cytosol)
   Genes: (Ecto_sp6_S_contig3_9161_1) or (Ecto_sp6_S_contig65_15395_1 and Ecto_sp6_S_contig65_15394_1) or (Ecto_sp6_S_contig65_15395_1) or (Ecto_sp6_S_contig39_11144_1) or (Ecto_sp6_S_contig64_15282_1)

597. tRNA pseudouridine synthase (RXN-12499)
   a uridine31 in tRNA → a pseudouridine31 in tRNA  (cytosol)
   Genes: (Ecto_sp6_S_contig3_9161_1) or (Ecto_sp6_S_contig65_15395_1) or (Ecto_sp6_S_contig65_15395_1 and Ecto_sp6_S_contig65_15394_1) or (Ecto_sp6_S_contig39_11144_1) or (Ecto_sp6_S_contig64_15282_1)

598. Thg1 (ambiguous) (RXN-12502)
   5'-phospho-ribonucleotide-[tRNAHis] + ATP + GTP + H2O → 5'-phospho-guanosine-ribonucleotide-[tRNAHis] + AMP + 2 diphosphate + H+  (cytosol)
   Genes: Ecto_sp6_S_contig148_3896_1 and Ecto_sp6_S_contig223_7004_1

599. xanthine oxidase (superoxide-forming) (RXN-12615)
   an organic molecule + H2O + 2 dioxygen → an alcohol + 2 superoxide + 2 H+  (cytosol)
   Genes: (Ecto_sp6_S_contig2_5916_1) or (Ecto_sp6_S_contig25_7704_1)

600. RXN-12645
   3-dehydrosphinganine + NADPH + H+ → L-threo-sphinganine + NADP+  (cytosol)
   Genes: (Ecto_sp6_S_contig4_11393_1) or (Ecto_sp6_S_contig8_17167_1)

601. CYP88D6 (RXN-12680)
   β-amyrin + 2 dioxygen + 2 a reduced [NADPH-hemoprotein reductase] → 11-oxo-β-amyrin + 3 H2O + 2 an oxidized [NADPH-hemoprotein reductase]  (cytosol)
   Genes: (Ecto_sp6_S_contig27_8235_1) or (Ecto_sp6_S_contig27_8237_1) or (Ecto_sp6_S_contig27_8235_1 and Ecto_sp6_S_contig27_8237_1)